One subsystem of SRR9206394.asm1 (Gibbons-Lab/2021_microbiome_course_data), a genome-scale metabolic model of an organism or community that the file does not name: 8 reactions and 4 genes.
The model file names no subsystems; reactions are grouped by the subsystem or pathway that their identifiers have in BiGG, VMH, KEGG or MetaCyc, so a group may be only a fragment of its pathway.

reaction | equation | compartment | EC | gene rule | PMID
HMEDS | 2-C-methyl-D-erythritol 2,4-cyclodiphosphate + 2 Reduced ferredoxin => 2 Oxidized ferredoxin + H2O + Hmbpp c | cytosol | - | k141_56_31 | -
HMEDR | 2 H+ + Hmbpp c + NADH => H2O + Isopentenyl diphosphate + NAD+ | cytosol | - | k141_85_295 | -
DCPDPS | Farnesyl diphosphate + 7 Isopentenyl diphosphate => (E,E,E,E,E,E,E,Z,Z) Decaprenyl diphosphate + 7 Diphosphate | cytosol | - | - | -
UDPDPS2 | (E,E,E,E,E,E,E,Z,Z) Decaprenyl diphosphate + Isopentenyl diphosphate + H+ => Diphosphate + Undecaprenyl diphosphate | cytosol | - | k141_99_274 | -
Decaprenyl synthase | Farnesyl diphosphate + 7 Isopentenyl diphosphate => All trans Decaprenyl diphosphate + 7 Diphosphate | cytosol | 2.5.1.91 | k141_59_88 or k141_99_274 | -
Undecaprenyl-diphosphate synthase | All trans Decaprenyl diphosphate + Isopentenyl diphosphate + H+ => Diphosphate + Undecaprenyl diphosphate | cytosol | - | k141_99_274 | -
IPDPUDCT | Geranylgeranyl diphosphate + 7 Isopentenyl diphosphate + H+ => 7 Diphosphate + Undecaprenyl diphosphate | cytosol | - | k141_99_274 | -
2C-methyl-D-erythritol 2,4 cyclodiphosphate dehydratase | 2-C-methyl-D-erythritol 2,4-cyclodiphosphate + H+ => 1-hydroxy-2-methyl-2-(E)-butenyl 4-diphosphate + H2O | cytosol | - | k141_56_31 | -

Genes: k141_59_88, k141_99_274, k141_85_295, k141_56_31

Subsystem: Polyprenyl Metabolism